E. coli iJR904 (bioasp/meneco-pp): Exchange and demand reactions
Organism: an organism or community that the file does not name
122 reactions.

Boundary reactions, cytosol, leaves the system: Aminoacetaldehyde; (2R,4S)-2-methyl-2,3,3,4-tetrahydroxytetrahydrofuran; Oxamate.
Boundary reactions, extraorganism, both ways: (R)-Propane-1,2-diol; 1,4-alpha-D-glucan; 2',3'-Cyclic UMP; 2,3-diaminopropionate; Meso-2,6-Diaminoheptanedioate; 3,4-Dihydroxyphenylacetaldehyde; 3 AMP C10H12N5O7P; 3 CMP C9H12N3O8P; 3-Hydroxypropanoate; 3-(3-hydroxy-phenyl)propionate; 5-Dehydro-D-gluconate; 5-Methylthio-D-ribose; L-alanine-D-glutamate; L-alanine-D-glutamate-meso-2,6-diaminoheptanedioate; L-alanine-D-glutamate-meso-2,6-diaminoheptanedioate-D-alanine; L-alanine-L-glutamate; N-Acetyl-D-glucosamine 1-phosphate; 4-Amino-4-deoxy-L-arabinose modified core oligosaccharide lipid A; Silver; ala-B; ala-D; ala-L; all-D; N-Acetyl-D-glucosamine(anhydrous)N-Acetylmuramic acid; Aerobactin minus Fe3; arg-L; ascb-L; asp-L; Core oligosaccharide lipid A; Core oligosaccharide lipid A diphosphate; cpgn-un; crn-D; Cu+; Hydrogen cyanide; cys-L; dad-2; DAMP C10H12N5O6P; DGMP C10H12N5O7P; Dihydroxyacetone; Doxorubicin; (enterobacterial common antigen)x4 core oligosaccharide lipid A; Phosphoethanolamine KDO(2)-lipid (A); D-Fructose 6-phosphate; Fe-enterobactin; Generic ferrioxamine-Fe-III; feoxam-un; Fructoselysine; fuc-L; Fusidic acid; D-Glucose 1-phosphate; Sn-Glycero-3-phosphocholine; Sn-Glycero-3-phosphoethanolamine; Sn-Glycero-3-phospho-1-inositol; Glycerophosphoserine; gal-bD; Alpha-D-Galactose 1-phosphate; galct-D; galctn-D; galctn-L; D-Glucosamine 6-phosphate; GDP C10H12N5O11P2; glc-D; gln-L; glu-L; D-Glyceraldehyde; Glycerol 2-phosphate; GMP C10H12N5O8P; Hepta-acylated core oligosaccharide lipid A (E. coli); Hepta-acylated KDO(2)-lipid (A); Hexadecenoate (n-C16:1); his-L; Hexanoate (n-C6:0); idon-L; ile-L; IMP C10H11N4O8P; KDO(2)-lipid IV(A); lac-D; leu-L; Lipoate; lyx-L; mal-D; mal-L; 2(alpha-D-Mannosyl)-D-glycerate; met-D; met-L; metsox-S-L; Minocycline; S-Methyl-L-methionine; Novobiocin; (O16 antigen)x4 core oligosaccharide lipid A; Superoxide anion; Octanoate (n-C8:0); Phenylacetaldehyde; phe-L; (R)-Pantothenate; pro-L; L-Prolinylglycine; Psicoselysine; pser-L; Quinate; Alpha-D-Ribose 5-phosphate; Rifampin; rib-D; ser-D; Selenite; Sulfur dioxide; tartr-D; tartr-L; Thiocyanate; Tetradecenoate (n-C14:1); Tetracycline; Tungstate; UDP-N-acetyl-D-glucosamine; UDP-N-acetyl-D-galactosamine; UDPglucose; UDPgalactose; val-L; Xanthosine 5'-phosphate; xyl-D.